AGORA2 Escherichia coli AD30: Starch and sucrose metabolism
Organism: Escherichia coli AD30
28 reactions and 34 genes.

1. 1,4-beta-D-Glucan glucohydrolase, EC 3.2.1.21
   cellobiose + H2O -> 2 D-glucose  (cytosol)
   Genes: WP_000871514.1
   MetaNetX MNXR6106

2. beta-glucosidase (methyl-alpha-D-glucoside), EC 3.2.1.21
   H2O + alpha-Methyl-D-glucoside <-> D-glucose + methanol  (cytosol)
   Genes: WP_000871514.1
   MetaNetX MNXR94312

3. beta-glucosidase, EC 3.2.1.21
   H2O + beta-Methylglucoside <-> D-glucose + methanol  (cytosol)
   Genes: WP_000871514.1
   MetaNetX MNXR94313

4. Maltose phosphorylase, EC 2.4.1.8
   Maltose + phosphate <-> beta D-Glucose 1-phosphate + D-glucose  (cytosol)
   Genes: ECAD30_RS09295 and ECAD30_RS09295
   MetaNetX MNXR93724

5. alpha,alpha-Trehalose:orthophosphate beta-D-glucosyltransferase, EC 2.4.1.64
   phosphate + Trehalose <-> beta D-Glucose 1-phosphate + D-glucose  (cytosol)
   Genes: ECAD30_RS09295 and ECAD30_RS09295
   MetaNetX MNXR93767

6. Sucrose:sucrose 1F-beta-D-fructosyltransferase
   2 Sucrose <-> 1F-beta-D-Fructosylsucrose + D-glucose  (cytosol)
   Genes: ECAD30_RS13465 or WP_001307697.1

7. beta-glucoside kinase, cellobiose kinase
   ATP + cellobiose -> 6-Phospho-beta-D-glucosyl-(1,4)-D-glucose + ADP + H+  (cytosol)
   Genes: WP_001116592.1 or ECAD30_RS10885
   MetaNetX MNXR26477

8. beta-fructofuranosidase, EC 3.2.1.26
   H2O + Sucrose 6-phosphate -> D-Fructose + D-Glucose 6-phosphate  (cytosol)
   Genes: ECAD30_RS14570
   MetaNetX MNXR82862

9. alpha,alpha-trehalose-phosphate synthase (UDP-forming), EC 2.4.1.15
   D-Glucose 6-phosphate + UDPglucose -> H+ + alpha,alpha-Trehalose 6-phosphate + UDP  (cytosol)
   Genes: ECAD30_RS21030
   MetaNetX MNXR69996

10. trehalose-6-phosphate hydrolase, EC 3.2.1.93
   H2O + alpha,alpha-Trehalose 6-phosphate -> D-Glucose 6-phosphate + D-glucose  (cytosol)
   Genes: ECAD30_RS11930
   MetaNetX MNXR93690

11. trehalose-phosphatase, EC 3.1.3.12
   H2O + alpha,alpha-Trehalose 6-phosphate -> phosphate + Trehalose  (cytosol)
   Genes: WP_001295645.1 or ECAD30_RS21025
   MetaNetX MNXR5121

12. maltose trehalose isomerase, EC 5.4.99.16
   Trehalose <-> Maltose  (cytosol)
   Genes: ECAD30_RS14835 or WP_000073220.1
   MetaNetX MNXR3648

13. Amylomaltase (maltotriose), EC 2.4.1.25
   Maltose + maltotriose -> D-glucose + Maltotetraose  (cytosol)
   Genes: ECAD30_RS10080
   MetaNetX MNXR94163

14. Amylomaltase (maltotetraose), EC 2.4.1.25
   Maltose + Maltotetraose -> D-glucose + maltopentaose  (cytosol)
   Genes: ECAD30_RS10080
   MetaNetX MNXR94164

15. Amylomaltase (maltopentaose), EC 2.4.1.25
   Maltose + maltopentaose -> D-glucose + Maltohexaose  (cytosol)
   Genes: ECAD30_RS10080
   MetaNetX MNXR94165

16. Amylomaltase (maltohexaose), EC 2.4.1.25
   Maltose + Maltohexaose -> D-glucose + maltoheptaose  (cytosol)
   Genes: ECAD30_RS10080
   MetaNetX MNXR94166

17. Maltodextrin phosphorylase (maltoheptaose), EC 2.4.1.1
   maltoheptaose + phosphate <-> D-Glucose 1-phosphate + Maltohexaose  (cytosol)
   Genes: WP_000081909.1 or ECAD30_RS10085
   MetaNetX MNXR39736

18. 3 phospho D glyceroyl phosphate alpha D glucose 1 phosphate 6 phosphotransferase
   3-Phospho-D-glyceroyl phosphate + D-Glucose 1-phosphate -> 3-Phospho-D-glycerate + Alpha-D-Glucose 1,6-bisphosphate  (cytosol)
   Genes: ECAD30_RS04835

19. D Glucose 1 phosphate D glucose 1 phosphate 6 phosphotransferase irreversible
   2 D-Glucose 1-phosphate + H+ -> Alpha-D-Glucose 1,6-bisphosphate + D-glucose  (cytosol)
   Genes: WP_000037562.1

20. Maltodextrin phosphorylase (maltopentaose), EC 2.4.1.1
   maltopentaose + phosphate <-> D-Glucose 1-phosphate + Maltotetraose  (cytosol)
   Genes: WP_000081909.1 or ECAD30_RS10085
   MetaNetX MNXR83380

21. Maltodextrin phosphorylase (maltohexaose), EC 2.4.1.1
   Maltohexaose + phosphate <-> D-Glucose 1-phosphate + maltopentaose  (cytosol)
   Genes: ECAD30_RS10085 or WP_000081909.1
   MetaNetX MNXR39735

22. Alpha-Glucosidase, EC 3.2.1.20
   H2O + Maltose -> 2 D-glucose  (cytosol)
   Genes: (WP_000695486.1 or WP_000380867.1) or ECAD30_RS12770 or ECAD30_RS05220
   KEGG R00028; MetaNetX MNXR101350

23. maltose O-acetyltransferase, EC 2.3.1.79
   Acetyl-CoA + Maltose <-> Acetyl-maltose + CoA  (cytosol)
   Genes: ECAD30_RS04490 or WP_000102545.1
   MetaNetX MNXR3392

24. Alpha, Alpha-Trehalase, EC 3.2.1.28
   H2O + Trehalose -> 2 D-glucose  (cytosol)
   Genes: (WP_000934216.1 or ECAD30_RS10570 or WP_000841714.1) or ECAD30_RS04585 or (ECAD30_RS22400 or WP_000945950.1)
   KEGG R06103; MetaNetX MNXR95163

25. glycogen synthase (ADPGlc), EC 2.4.1.21
   ADP alpha-D-glucoside(2-) -> ADP + Glycogen + H+  (cytosol)
   Genes: ECAD30_RS10155
   MetaNetX MNXR80378

26. glycogen phosphorylase
   Glycogen + phosphate -> D-Glucose 1-phosphate  (cytosol)
   Genes: (WP_000081909.1 or ECAD30_RS10085) or (WP_000993449.1 or ECAD30_RS10150)
   MetaNetX MNXR93939

27. maltose-6-phosphate hydrolase, EC 3.2.1.122
   H2O + Maltose 6-phosphate -> D-Glucose 6-phosphate + D-glucose  (cytosol)
   MetaNetX MNXR93691

28. UDPglucose Pyrophosphohydrolase, EC 3.6.1.45, 3.6.1.8, 3.6.1.9
   H2O + UDPglucose -> D-Glucose 1-phosphate + 2 H+ + UMP  (cytosol)
   Genes: ECAD30_RS01515
   KEGG R00287; MetaNetX MNXR105070